One subsystem of Path2Models BMID000000140954, a genome-scale metabolic model of Anaplasma marginale (strain Florida): 1 reaction and 1 gene.
The model assigns no subsystems; reactions are grouped by the KEGG pathway of their KEGG reaction, so a group may be only a fragment of its pathway. Arrows are two-way because the pipeline did not curate directions.

- H2O + 3-phenylphenol + NADP(+) <=> H(+) + dioxygen + NADPH + toluene in the intracellular. Toluene,NADPH:oxogen oxidoreductase (3-hydroxylating) (EC 1.14.13.-), encoded by AMF_RS06295 [AMF_247]. KEGG R03562.

Subsystem: Toluene degradation